# Metabolic pathways - Sander lucioperca (pikeperch) (part 14 of 14)
KEGG pathway sluc01100
Organism: Sander lucioperca (pikeperch) (Eukaryotes > Animals > Fishes > other Teleostei)
Genes are placed on KEGG's reference pathway by orthology. The organism may not use every step.

## Further reactions
- 11H-14,15-EETA <=> 15(S)-HPETE. 15(S)-HPETE <=> 11H-14,15-EETA (R07043, EC 1.14.14.1). Catalysed by cytochrome P450 family 2 subfamily J: 116063278.
- 15(S)-HPETE <=> Arachidonate. Arachidonate + Oxygen <=> 15(S)-HPETE (R01593, EC 1.13.11.33). Catalysed by arachidonate 15-lipoxygenase (second type) / 8-lipoxygenase (S-type): 116044067.
- 15(S)-HPETE <=> (15S)-15-Hydroxy-5,8,11-cis-13-trans-eicosatetraenoate. 2 Glutathione + 15(S)-HPETE <=> Glutathione disulfide + (15S)-15-Hydroxy-5,8,11-cis-13-trans-eicosatetraenoate + H2O (R07035, EC 1.11.1.12). Catalysed by phospholipid-hydroperoxide glutathione peroxidase: 116037299, gpx4a.
- 15(S)-HPETE <=> 15H-11,12-EETA (R07042, EC 1.14.14.1). Catalysed by cytochrome P450 family 2 subfamily J: 116063278.
- 15H-11,12-EETA <=> 11,12,15-THETA. 15H-11,12-EETA + H2O <=> 11,12,15-THETA (R07044, EC 1.14.14.1). Catalysed by cytochrome P450 family 2 subfamily J: 116063278.
- 11H-14,15-EETA <=> 11,14,15-THETA. 11H-14,15-EETA + H2O <=> 11,14,15-THETA (R07045, EC 1.14.14.1). Catalysed by cytochrome P450 family 2 subfamily J: 116063278.
- 19(S)-HETE <=> Arachidonate. Arachidonate + [Reduced NADPH---hemoprotein reductase] + Oxygen <=> 19(S)-HETE + [Oxidized NADPH---hemoprotein reductase] + H2O (R07046, EC 1.14.14.1, 1.14.14.80). Catalysed by cytochrome P450 family 2 subfamily J: 116063278; long-chain fatty acid omega-monooxygenase: cyp2u1.
- 9(10)-EpOME <=> Linoleate. Linoleate + Oxygen + NADPH + H+ <=> 9(10)-EpOME + NADP+ + H2O (R07055, EC 1.14.14.1). Catalysed by cytochrome P450 family 2 subfamily J: 116063278.
- 12(13)-EpOME <=> Linoleate. Linoleate + Oxygen + NADPH + H+ <=> 12(13)-EpOME + NADP+ + H2O (R07056, EC 1.14.14.1). Catalysed by cytochrome P450 family 2 subfamily J: 116063278.
- 1-(1-Alkenyl)-sn-glycero-3-phosphoethanolamine <=> O-1-Alk-1-enyl-2-acyl-sn-glycero-3-phosphoethanolamine. O-1-Alk-1-enyl-2-acyl-sn-glycero-3-phosphoethanolamine + H2O <=> 1-(1-Alkenyl)-sn-glycero-3-phosphoethanolamine + Carboxylate (R07379, EC 3.1.1.4). Catalysed by secretory phospholipase A2: pla2g12a, 116039548, 116045119, 116045120, proca1, 116050605, pla2g1b, pla2g3, pla2g12b, 116054373, pla2g10; phospholipase B1, membrane-associated: plb1, 116066379, 116066380; cytosolic phospholipase A2: 116050364, pla2g4ab, 116063386, 116063397; calcium-independent phospholipase A2: pla2g6; HRAS-like suppressor 3: 116036782, 116036783, 116036808, 116036830, 116052377, plaat1l.
- 1-(1-Alkenyl)-sn-glycero-3-phosphoethanolamine <=> 1-(1-Alkenyl)-sn-glycerol. 1-(1-Alkenyl)-sn-glycero-3-phosphoethanolamine + H2O <=> 1-(1-Alkenyl)-sn-glycerol + Ethanolamine phosphate (R07380, EC 3.1.4.-). Catalysed by ectonucleotide pyrophosphatase/phosphodiesterase family member 6: enpp6 (116042178).
- 1-(1-Alkenyl)-sn-glycero-3-phosphoethanolamine <=> 1-(1-Alkenyl)-sn-glycero-3-phosphate. 1-(1-Alkenyl)-sn-glycero-3-phosphoethanolamine + H2O <=> 1-(1-Alkenyl)-sn-glycero-3-phosphate + Ethanolamine (R07388, EC 3.1.4.39). Catalysed by ectonucleotide pyrophosphatase/phosphodiesterase family member 2: 116055694, enpp2 (116066624); lysophospholipase D: gdpd1 (116045562), gdpd3a (116065364).
- 4-Fluoromuconolactone <=> 2-Maleylacetate. 4-Fluoromuconolactone + H2O <=> 2-Maleylacetate + Hydrofluoric acid (R08121, EC 3.1.1.45). Catalysed by carboxymethylenebutenolidase: cmbl.
- 9-cis-Retinol <=> 9-cis-Retinal. 9-cis-Retinol + NAD+ <=> 9-cis-Retinal + NADH + H+ (R08382, EC 1.1.1.315). Catalysed by 11-cis-retinol dehydrogenase / 3alpha-hydroxysteroid dehydrogenase: 116051415, rdh5.
- 9-cis-Retinal <=> 9-cis-Retinoic acid. 9-cis-Retinal + Oxygen + H2O <=> 9-cis-Retinoic acid + Hydrogen peroxide (R08384, EC 1.2.3.1). Catalysed by aldehyde oxidase: aox6.
- 9-cis-Retinal <=> 9-cis-Retinoic acid. 9-cis-Retinal + NAD+ + H2O <=> 9-cis-Retinoic acid + NADH + H+ (R08385, EC 1.2.1.36). Catalysed by retinal dehydrogenase: aldh1a3, aldh1a2.
- 9-cis-Retinol <=> 9-cis-Retinal. 9-cis-Retinol + NADP+ <=> 9-cis-Retinal + NADPH + H+ (R08383, EC 1.1.1.-). Catalysed by dehydrogenase/reductase SDR family member 4: dhrs4; retinol dehydrogenase 12: zgc:112332, si:dkey-73n8.3, rdh12l, rdh12, si:ch211-107o10.3, crdhl.
- N-Acetyl-D-galactosamine <=> N-Acetyl-alpha-D-galactosamine 1-phosphate. N-Acetyl-D-galactosamine + ATP <=> N-Acetyl-alpha-D-galactosamine 1-phosphate + ADP (R08967, EC 2.7.1.157). Catalysed by N-acetylgalactosamine kinase: galk2 (116038611).
- Links Long-chain acyl-CoA and CoA. Long-chain acyl-CoA + H2O <=> Long-chain fatty acid + CoA (R09450, EC 3.1.2.2). Catalysed by acyl-coenzyme A thioesterase 1/2/4: 116036280, 116036283, 116048852, 116059986; acyl-coenzyme A thioesterase THEM4: them4 (116049522); acyl-coenzyme A thioesterase 7: acot7; acyl-coenzyme A thioesterase MBLAC2: mblac2 (116053958).
- Prostaglandin F2alpha <=> Prostaglandin H2. Thioredoxin + Prostaglandin H2 <=> Thioredoxin disulfide + Prostaglandin F2alpha (R09506, EC 1.11.1.20). Catalysed by prostamide/prostaglandin F2alpha synthase: prxl2b (116051307).
- FADH2 <=> FAD. FAD + NADPH + H+ <=> FADH2 + NADP+ (R09520, EC 1.5.1.30). Catalysed by biliverdin reductase / flavin reductase: blvrb.
- Phosphatidylinositol-3,4,5-trisphosphate <=> 1-Phosphatidyl-1D-myo-inositol 3,4-bisphosphate. Phosphatidylinositol-3,4,5-trisphosphate + H2O <=> 1-Phosphatidyl-1D-myo-inositol 3,4-bisphosphate + Orthophosphate (R09827, EC 3.1.3.36, 3.1.3.86). Catalysed by inositol polyphosphate 5-phosphatase INPP5B/F: inpp5b, ocrl; phosphatidylinositol-3,4,5-trisphosphate 5-phosphatase 1: inpp5d (116058997); phosphatidylinositol-3,4,5-trisphosphate 5-phosphatase 2: inppl1a (116045583), inppl1b (116052336); inositol polyphosphate 5-phosphatase INPP5E: inpp5e; synaptojanin: synj1.
- Leukotriene C4 <=> Leukotriene D4. Leukotriene C4 + H2O <=> Leukotriene D4 + L-Glutamate (R09875, EC 3.4.19.14). Catalysed by gamma-glutamyltranspeptidase / glutathione hydrolase / leukotriene-C4 hydrolase: ggt5b, ggt1b, ggt1a, ggt5a.
- 2,3-Epoxymenaquinone <=> Menaquinol. 2,3-Epoxymenaquinone + Gla protein + H2O <=> Menaquinol + Gla protein precursor + CO2 + Oxygen (R09991, EC 4.1.1.90). Catalysed by vitamin K-dependent gamma-carboxylase: ggcx.
- 2,3-Epoxymenaquinone <=> Menaquinone. 2,3-Epoxymenaquinone + Dithiothreitol <=> Menaquinone + Oxidized dithiothreitol + H2O (R09992, EC 1.17.4.4). Catalysed by vitamin-K-epoxide reductase (warfarin-sensitive): vkorc1l1, vkorc1.
- Linamarin <=> Acetone cyanohydrin. Linamarin + H2O <=> Acetone cyanohydrin + beta-D-Glucose (R10040, EC 3.2.1.21). Catalysed by beta-glucosidase: gba3.
- N-Acetylaspartylglutamate <=> N-Acetyl-L-aspartate. ATP + N-Acetyl-L-aspartate + L-Glutamate <=> ADP + Orthophosphate + N-Acetylaspartylglutamate (R10678, EC 6.3.2.41). Catalysed by beta-citrylglutamate/N-acetylaspartylglutamate synthase: rimkla.
- Very-long-chain (3R)-3-hydroxyacyl-CoA <=> Very-long-chain 3-oxoacyl-CoA. Very-long-chain (3R)-3-hydroxyacyl-CoA + NADP+ <=> Very-long-chain 3-oxoacyl-CoA + NADPH + H+ (R10826, EC 1.1.1.330). Catalysed by 17beta-estradiol 17-dehydrogenase / very-long-chain 3-oxoacyl-CoA reductase: hsd17b12b, hsd17b12a, hsd20b2.
- Very-long-chain (3R)-3-hydroxyacyl-CoA <=> Very-long-chain trans-2,3-dehydroacyl-CoA. Very-long-chain (3R)-3-hydroxyacyl-CoA <=> Very-long-chain trans-2,3-dehydroacyl-CoA + H2O (R10827, EC 4.2.1.134). Catalysed by very-long-chain (3R)-3-hydroxyacyl-CoA dehydratase: hacd3 (116038735), hacd1 (116045309), hacd4 (116049816), hacd2 (116066942), 116067208.
- 1-Phosphatidyl-1D-myo-inositol 3,5-bisphosphate <=> 1-Phosphatidyl-1D-myo-inositol 5-phosphate. 1-Phosphatidyl-1D-myo-inositol 3,5-bisphosphate + H2O <=> 1-Phosphatidyl-1D-myo-inositol 5-phosphate + Orthophosphate (R10928, EC 3.1.3.95). Catalysed by myotubularin: mtm1; myotubularin-related protein 1/2: mtmr1a (116043936), mtmr2 (116064840); myotubularin-related protein 3/4: mtmr3 (116051666), mtmr4 (116058132); myotubularin-related protein 6/7/8: mtmr7a (116036527), mtmr6 (116051081), mtmr7b (116059818); myotubularin-related protein 14: mtmr14 (116059778).
- 1-Phosphatidyl-1D-myo-inositol 5-phosphate <=> 1-Phosphatidyl-D-myo-inositol 4,5-bisphosphate. ATP + 1-Phosphatidyl-1D-myo-inositol 5-phosphate <=> ADP + 1-Phosphatidyl-D-myo-inositol 4,5-bisphosphate (R05803, EC 2.7.1.149). Catalysed by 1-phosphatidylinositol-5-phosphate 4-kinase: pip4k2aa (116037890), 116039573, pip4k2ca (116059593), 116066176.
- (S)-2-Aminobutanoate <=> 2-Oxobutanoate. (S)-2-Aminobutanoate + 2-Oxoglutarate <=> 2-Oxobutanoate + L-Glutamate (R10991, EC 2.6.1.42). Catalysed by branched-chain amino acid aminotransferase: bcat1, bcat2.
- (S)-2-Aminobutanoate <=> 2-Oxobutanoate. L-Alanine + 2-Oxobutanoate <=> Pyruvate + (S)-2-Aminobutanoate (R10992, EC 2.6.1.44). Catalysed by alanine-glyoxylate transaminase / (R)-3-amino-2-methylpropionate-pyruvate transaminase: agxt2.
- (S)-2-Aminobutanoate <=> gamma-L-Glutamyl-L-2-aminobutyrate. ATP + L-Glutamate + (S)-2-Aminobutanoate <=> ADP + Orthophosphate + gamma-L-Glutamyl-L-2-aminobutyrate (R10993, EC 6.3.2.2). Catalysed by glutamate---cysteine ligase catalytic subunit: gclc; glutamate---cysteine ligase regulatory subunit: gclm.
- gamma-L-Glutamyl-L-2-aminobutyrate <=> Ophthalmate. ATP + gamma-L-Glutamyl-L-2-aminobutyrate + Glycine <=> ADP + Orthophosphate + Ophthalmate (R10994, EC 6.3.2.3). Catalysed by glutathione synthase: gss.
- 1-Phosphatidyl-1D-myo-inositol 3,5-bisphosphate <=> 1-Phosphatidyl-1D-myo-inositol 3-phosphate. 1-Phosphatidyl-1D-myo-inositol 3,5-bisphosphate + H2O <=> 1-Phosphatidyl-1D-myo-inositol 3-phosphate + Orthophosphate (R12124, EC 3.1.3.-). Catalysed by phosphatidylinositol 3,5-bisphosphate 5-phosphatase: fig4a (116066160).
- Polyprenol <=> Dolichol. Dolichol + NADP+ <=> Polyprenol + NADPH + H+ (R12299, EC 1.3.1.94). Catalysed by 3-oxo-5-alpha-steroid 4-dehydrogenase 3 / polyprenol reductase: srd5a3.
- Dolichol <=> Dolichyl phosphate. CTP + Dolichol <=> CDP + Dolichyl phosphate (R01018, EC 2.7.1.108). Catalysed by dolichol kinase: dolk (116062933).
- Dolichal <=> ditrans,polycis-Polyprenal. Dolichal + NADP+ <=> ditrans,polycis-Polyprenal + NADPH + H+ (R13444, EC 1.3.1.94). Catalysed by 3-oxo-5-alpha-steroid 4-dehydrogenase 3 / polyprenol reductase: srd5a3.
- C22972 <=> C22966 + Hexadecanoic acid. C22972 + H2O <=> C22966 + Hexadecanoic acid (R12687, EC 3.-.-.-). Catalysed by GPI inositol-deacylase: pgap1.
- C22966 <=> C22967. C22966 + H2O <=> C22967 + Unsaturated fatty acid (R13395, EC 3.1.1.-). Catalysed by post-GPI attachment to proteins factor 3: pgap3.
- Daidzin <=> Daidzein. Daidzin + H2O <=> Daidzein + beta-D-Glucose (R13051, EC 3.2.1.21). Catalysed by beta-glucosidase: gba3.
- Sialyl-3-paragloboside <=> IV4GalNAcb-SPG ganglioside. Sialyl-3-paragloboside + UDP-N-acetyl-D-galactosamine <=> IV4GalNAcb-SPG ganglioside + UDP (R13169, EC 2.4.1.165). Catalysed by beta-1,4-N-acetylgalactosaminyltransferase 2: 116045072.
- (GlcN)1 (Man)3 (EtN)2 (P)2 (protein)1 (Ino-P)1 <=> (GalNAc)1 (GlcN)1 (Man)3 (EtN)2 (P)2 (protein)1 (Ino-P)1. UDP-N-acetyl-D-galactosamine + G13046 <=> UDP + G13350 (R13390). Catalysed by post-GPI attachment to proteins factor 4: pgap4 (116048150).
- (GalNAc)1 (GlcN)1 (Man)3 (EtN)2 (P)2 (protein)1 (Ino-P)1 <=> (Gal)1 (GalNAc)1 (GlcN)1 (Man)3 (EtN)2 (P)2 (protein)1 (Ino-P)1. UDP-D-galactose + G13350 <=> UDP + G13351 (R13391, EC 2.4.1.62). Catalysed by ganglioside galactosyltransferase: b3galt4.
- Acyl-[acyl-carrier protein] + Malonyl-[acyl-carrier protein] <=> 3-Oxoacyl-[acyl-carrier protein] + CO2 + Acyl-carrier protein (R02768, EC 2.3.1.179). Catalysed by 3-oxoacyl-[acyl-carrier-protein] synthase II: oxsm.

## Other genes on the map
- CYTB (23629814): cytochrome b [K00412]
- cyc1 (116047783): ubiquinol-cytochrome c reductase cytochrome c1 subunit [K00413]
- uqcrc1 (116035375): ubiquinol-cytochrome c reductase core subunit 1 [K00414]
- uqcrc2b (116044244): cytochrome b-c1 complex subunit 2, mitochondrial isoform X1 [K00415]
- 116037352: cytochrome b-c1 complex subunit 6, mitochondrial-like [K00416]
- uqcrb (116047459): ubiquinol-cytochrome c reductase subunit 7 [K00417]
- uqcrq (116064476): ubiquinol-cytochrome c reductase subunit 8 [K00418]
- uqcr10 (116035023): ubiquinol-cytochrome c reductase subunit 9 [K00419]
- scdb (116054616): stearoyl-CoA desaturase b [K00507; EC 1.14.19.1]
- scd (116061445): acyl-CoA desaturase [K00507; EC 1.14.19.1]
- b3gat1a (116043840): galactosylgalactosylxylosylprotein 3-beta-glucuronosyltransferase 1 [K00735; EC 2.4.1.135]
- 116058219: galactosylgalactosylxylosylprotein 3-beta-glucuronosyltransferase 1 [K00735; EC 2.4.1.135]
- 116044405: beta-galactoside alpha-2,6-sialyltransferase (sialyltransferase 2) [K00779; EC 2.4.3.1]
- st6gal2a (116046205): beta-galactoside alpha-2,6-sialyltransferase (sialyltransferase 2) [K00779; EC 2.4.3.1]
- 116049457: H+/K+-exchanging ATPase subunit alpha [K01542; EC 7.2.2.19]
- 116067660: H+/K+-exchanging ATPase subunit beta [K01543; EC 7.2.2.19]
- glceb (116043452): heparosan-N-sulfate-glucuronate 5-epimerase [K01793; EC 5.1.3.17]
- ATP8 (23629806): ATP synthase F0 subunit 8 [K02125]
- ATP6 (23629807): ATP synthase F0 subunit 6 [K02126]
- atp5pb (116040868): F-type H+-transporting ATPase subunit b [K02127]
- 116034018: F-type H+-transporting ATPase subunit c [K02128]
- atp5mc3a (116048301): F-type H+-transporting ATPase subunit c [K02128]
- atp5mc1 (116062966): F-type H+-transporting ATPase subunit c [K02128]
- atp5mf (116065290): F-type H+-transporting ATPase subunit f [K02130]
- atp5pf (116044652): F-type H+-transporting ATPase subunit 6 [K02131]
- 116054102: F-type H+-transporting ATPase subunit alpha [K02132]
- atp5f1a (116062953): F-type H+-transporting ATPase subunit alpha [K02132]
- atp5f1b (116044393): F-type H+-transporting ATPase subunit beta [K02133; EC 7.1.2.2]
- atp5f1d (116063319): F-type H+-transporting ATPase subunit delta [K02134]
- atp5f1e (116040639): F-type H+-transporting ATPase subunit epsilon [K02135]
- atp5f1c (116050347): F-type H+-transporting ATPase subunit gamma [K02136]
- atp5po (116064421): F-type H+-transporting ATPase subunit O [K02137]
- 116042911: F-type H+-transporting ATPase subunit d [K02138]
- atp5pd (116059691): F-type H+-transporting ATPase subunit d [K02138]
- atp5mg (116058305): F-type H+-transporting ATPase subunit g [K02140]
- atp6v1h (116045956): V-type H+-transporting ATPase subunit H [K02144]
- atp6v1ab (116037917): V-type H+-transporting ATPase subunit A [K02145; EC 7.1.2.2]
- 116064917: V-type H+-transporting ATPase subunit A [K02145; EC 7.1.2.2]
- atp6v1b2b (116041831): V-type proton ATPase subunit B, brain isoform [K02147]
- atp6v1b2a (116050387): V-type proton ATPase subunit B, kidney isoform [K02147]
- atp6v1c1b (116047480): V-type H+-transporting ATPase subunit C [K02148]
- 116065723: V-type H+-transporting ATPase subunit C [K02148]
- 116066579: V-type H+-transporting ATPase subunit C [K02148]
- atp6v1d (116066460): V-type H+-transporting ATPase subunit D [K02149]
- atp6v1e1a (116040196): V-type H+-transporting ATPase subunit E [K02150]
- atp6v1e1b (116060103): V-type H+-transporting ATPase subunit E [K02150]
- atp6v1f (116065891): V-type H+-transporting ATPase subunit F [K02151]
- atp6v1g1 (116037488): V-type H+-transporting ATPase subunit G [K02152]
- atp6v0e2 (116049902): V-type H+-transporting ATPase subunit e [K02153]
- atp6v0e1 (116064226): V-type H+-transporting ATPase subunit e [K02153]
- atp6v0a2a (116035048): V-type proton ATPase 116 kDa subunit a2 isoform X1 [K02154]
- atp6v0a2b (116056731): V-type proton ATPase 116 kDa subunit a [K02154]
- atp6v0a1a (116059327): V-type proton ATPase 116 kDa subunit a isoform X1 [K02154]
- 116064402: V-type proton ATPase 116 kDa subunit a3-like isoform X1 [K02154]
- 116067484: V-type proton ATPase 116 kDa subunit a1-like isoform X1 [K02154]
- atp6v0cb (116061338): V-type H+-transporting ATPase 16kDa proteolipid subunit [K02155]
- atp6v0ca (116065401): V-type H+-transporting ATPase 16kDa proteolipid subunit [K02155]
- COX1 (23629804): cytochrome c oxidase subunit I [K02256; EC 7.1.1.9]
- cox11 (116058522): cytochrome c oxidase assembly protein COX11, mitochondrial isoform X1 [K02258]
- 116060237: cytochrome c oxidase copper chaperone [K02260]
- COX2 (23629805): cytochrome c oxidase subunit II [K02261]
- COX3 (23629808): cytochrome c oxidase subunit III [K02262]
- 116037644: cytochrome c oxidase subunit 5A, mitochondrial-like [K02264]
- 116038550: cytochrome c oxidase subunit 5A, mitochondrial-like [K02264]
- 116050607: cytochrome c oxidase subunit 6A, mitochondrial [K02266]
- 116034549: cytochrome c oxidase subunit 6c [K02268]
- 116055995: cytochrome c oxidase subunit 7b [K02271]
- 116056866: cytochrome c oxidase subunit 7c [K02272]
- 116040179: cytochrome c oxidase subunit 8 [K02273]
- si:dkey-85n7.8 (116061004): cytochrome c oxidase subunit 8 [K02273]
- 116065792: cytochrome c oxidase subunit 8 [K02273]
- fuom (116053205): L-fucose mutarotase [K02431; EC 5.1.3.29]
- gnpda1 (116064466): glucosamine-6-phosphate deaminase [K02564; EC 3.5.99.6]
- 116065759: glucosamine-6-phosphate deaminase [K02564; EC 3.5.99.6]
- ndst1a (116064308): heparan sulfate N-deacetylase/N-sulfotransferase NDST1 [K02576; EC 3.5.1.-, 2.8.2.8]
- ndst2a (116050366): heparan sulfate N-deacetylase/N-sulfotransferase NDST2 [K02577; EC 3.5.1.-, 2.8.2.8]
- ndst3 (116052242): heparan sulfate N-deacetylase/N-sulfotransferase NDST4 [K02579; EC 3.5.1.-, 2.8.2.8]
- slc33a1 (116043814): acetyl-coenzyme A transporter 1 [K03372; EC 2.3.1.-]
- atp6v0b (116046242): V-type H+-transporting ATPase 21kDa proteolipid subunit [K03661]
- 116043674: V-type H+-transporting ATPase S1 subunit [K03662]
- atp6ap1a (116060433): V-type H+-transporting ATPase S1 subunit [K03662]
- ndufs4 (116054286): NADH dehydrogenase (ubiquinone) Fe-S protein 4 [K03937]
- ndufs5 (116047092): NADH dehydrogenase (ubiquinone) Fe-S protein 5 [K03938]
- ndufs6 (116041260): NADH dehydrogenase (ubiquinone) Fe-S protein 6 [K03939]
- ndufv3 (116043205): NADH dehydrogenase (ubiquinone) flavoprotein 3 [K03944]
- ndufa1 (116052293): NADH dehydrogenase (ubiquinone) 1 alpha subcomplex subunit 1 [K03945]
- ndufa3 (116049616): NADH dehydrogenase (ubiquinone) 1 alpha subcomplex subunit 3 [K03947]
- ndufa4l2a (116040774): NADH dehydrogenase (ubiquinone) 1 alpha subcomplex subunit 4 [K03948]
- 116051568: NADH dehydrogenase (ubiquinone) 1 alpha subcomplex subunit 4 [K03948]
- coxfa4b (116061203): NADH dehydrogenase (ubiquinone) 1 alpha subcomplex subunit 4 [K03948]
- coxfa4a (116063895): NADH dehydrogenase (ubiquinone) 1 alpha subcomplex subunit 4 [K03948]
- ndufa5 (116042050): NADH dehydrogenase (ubiquinone) 1 alpha subcomplex subunit 5 [K03949]
- ndufa6 (116065507): NADH dehydrogenase (ubiquinone) 1 alpha subcomplex subunit 6 [K03950]
- ndufa7 (116055485): NADH dehydrogenase (ubiquinone) 1 alpha subcomplex subunit 7 [K03951]
- ndufa8 (116035170): NADH dehydrogenase (ubiquinone) 1 alpha subcomplex subunit 8 [K03952]
- ndufa9a (116053825): NADH dehydrogenase (ubiquinone) 1 alpha subcomplex subunit 9 [K03953]
- ndufa10 (116056226): NADH dehydrogenase (ubiquinone) 1 alpha subcomplex subunit 10 [K03954]
- ndufab1b (116065386): NADH dehydrogenase (ubiquinone) 1 alpha/beta subcomplex 1, acyl-carrier protein [K03955]
- ndufa11 (116058879): NADH dehydrogenase (ubiquinone) 1 alpha subcomplex subunit 11 [K03956]
- 116066117: NADH dehydrogenase (ubiquinone) 1 beta subcomplex subunit 1 [K03957]
- ndufb2 (116060182): NADH dehydrogenase (ubiquinone) 1 beta subcomplex subunit 2 [K03958]
- ndufb3 (116055087): NADH dehydrogenase (ubiquinone) 1 beta subcomplex subunit 3 [K03959]
- ndufb4 (116037862): NADH dehydrogenase (ubiquinone) 1 beta subcomplex subunit 4 [K03960]
- ndufb5 (116055259): NADH dehydrogenase (ubiquinone) 1 beta subcomplex subunit 5 [K03961]
- ndufb6 (116034288): NADH dehydrogenase (ubiquinone) 1 beta subcomplex subunit 6 [K03962]
- ndufb7 (116042832): NADH dehydrogenase (ubiquinone) 1 beta subcomplex subunit 7 [K03963]
- ndufb8 (116061457): NADH dehydrogenase (ubiquinone) 1 beta subcomplex subunit 8 [K03964]
- ndufb9 (116055704): NADH dehydrogenase (ubiquinone) 1 beta subcomplex subunit 9 [K03965]
- ndufb10 (116059355): NADH dehydrogenase (ubiquinone) 1 beta subcomplex subunit 10 [K03966]
- ndufc1 (116042181): NADH dehydrogenase (ubiquinone) 1 subunit C1 [K03967]
- ndufc2 (116048404): NADH dehydrogenase (ubiquinone) 1 subunit C2 [K03968]
- gpaa1 (116046018): glycosylphosphatidylinositol anchor attachment 1 protein [K05289]
- pigk (116046161): GPI-anchor transamidase [K05290]
- pigs (116064775): LOW QUALITY PROTEIN: GPI transamidase component PIG-S [K05291]
- pigt (116040963): GPI transamidase component PIG-T [K05292]
- pigu (116034542): phosphatidylinositol glycan anchor biosynthesis class U protein [K05293]
- 116048122: cytochrome c [K08738]
- 116061675: cytochrome c [K08738]
- b4galnt3b (116045686): beta-1,4-N-acetylgalactosaminyltransferase 3 [K09656; EC 2.4.1.244]
- b4galnt4a (116038542): beta-1,4-N-acetylgalactosaminyltransferase 4 [K09657; EC 2.4.1.244]
- chst10 (116044536): carbohydrate 3-sulfotransferase 10 [K09674; EC 2.8.2.-]
- b3gat2 (116044133): galactosylgalactosylxylosylprotein 3-beta-glucuronosyltransferase 2 [K10157; EC 2.4.1.135]
- ndufb11 (116058782): NADH dehydrogenase (ubiquinone) 1 beta subcomplex subunit 11 [K11351]
- ndufa12 (116060035): NADH dehydrogenase (ubiquinone) 1 alpha subcomplex subunit 12 [K11352]
- ndufa13 (116037381): NADH dehydrogenase (ubiquinone) 1 alpha subcomplex subunit 13 [K11353]
- pdhx (116038676): dihydrolipoamide dehydrogenase-binding protein of pyruvate dehydrogenase complex [K13997]
- pfkfb1 (116043672): 6-phosphofructo-2-kinase / fructose-2,6-biphosphatase 1 [K19028; EC 2.7.1.105, 3.1.3.46]
- 116060428: 6-phosphofructo-2-kinase / fructose-2,6-biphosphatase 1 [K19028; EC 2.7.1.105, 3.1.3.46]
- pfkfb2b (116051503): 6-phosphofructo-2-kinase / fructose-2,6-biphosphatase 2 [K19029; EC 2.7.1.105, 3.1.3.46]
- pfkfb2a (116062150): 6-phosphofructo-2-kinase / fructose-2,6-biphosphatase 2 [K19029; EC 2.7.1.105, 3.1.3.46]
- pfkfb4a (116035491): 6-phosphofructo-2-kinase / fructose-2,6-biphosphatase 4 [K19030; EC 2.7.1.105, 3.1.3.46]
- pfkfb4b (116041677): 6-phosphofructo-2-kinase / fructose-2,6-biphosphatase 4 [K19030; EC 2.7.1.105, 3.1.3.46]

## Modules complete in this genome
- Steroid hormone biosynthesis, cholesterol => pregnenolone => progesterone (M00107)
- C21-Steroid hormone biosynthesis, progesterone => cortisol/cortisone (M00109)
- Serine biosynthesis, glycerate-3P => serine (M00020)
- GABA (gamma-Aminobutyrate) shunt (M00027)
- Thyroid hormone biosynthesis, tyrosine => triiodothyronine/thyroxine (M00043)
- C10-C20 isoprenoid biosynthesis, non-plant eukaryotes (M00367)
- Urea cycle (M00029)
- Methionine degradation (M00035)
- Ubiquinone biosynthesis, eukaryotes, 4-hydroxybenzoate + polyprenyl-PP => ubiquinone (M00128)
- Pyrimidine degradation, uracil => beta-alanine, thymine => 3-aminoisobutanoate (M00046)
- De novo purine biosynthesis, PRPP + glutamine => IMP (M00048)
- Adenine ribonucleotide biosynthesis, IMP => ADP,ATP (M00049)
- Guanine ribonucleotide biosynthesis, IMP => GDP,GTP (M00050)
- Pyrimidine ribonucleotide biosynthesis, UMP => UDP/UTP,CDP/CTP (M00052)
- Inositol phosphate metabolism, PI=> PIP2 => Ins(1,4,5)P3 => Ins(1,3,4,5)P4 (M00130)
- Inositol phosphate metabolism, Ins(1,3,4,5)P4 => Ins(1,3,4)P3 => myo-inositol (M00131)
- Inositol phosphate metabolism, Ins(1,3,4)P3 => phytate (M00132)
- Polyamine biosynthesis, arginine => ornithine => putrescine (M00134)
- Lysine degradation, lysine => saccharopine => acetoacetyl-CoA (M00032)
- Deoxyribonucleotide biosynthesis, ADP/GDP/CDP/UDP => dATP/dGTP/dCTP/dUTP (M00053)
- Methionine salvage pathway (M00034)
- Leucine degradation, leucine => acetoacetate + acetyl-CoA (M00036)
- beta-Oxidation, acyl-CoA synthesis (M00086)
- GABA biosynthesis, eukaryotes, putrescine => GABA (M00135)
- GPI-anchor biosynthesis, core oligosaccharide (M00065)
- Lactosylceramide biosynthesis (M00066)
- C1-unit interconversion, eukaryotes (M00141)
- NADH:ubiquinone oxidoreductase, mitochondria (M00142)
- N-glycan precursor biosynthesis (M00055)
- Glycosaminoglycan biosynthesis, linkage tetrasaccharide (M00057)
- Glycosaminoglycan biosynthesis, chondroitin sulfate backbone (M00058)
- Glycosaminoglycan biosynthesis, heparan sulfate backbone (M00059)
- Cysteine biosynthesis, homocysteine + serine => cysteine (M00338)
- Melatonin biosynthesis, animals, tryptophan => serotonin => melatonin (M00037)
- Tryptophan metabolism, tryptophan => kynurenine => 2-aminomuconate (M00038)
- Catecholamine biosynthesis, tyrosine => dopamine => noradrenaline => adrenaline (M00042)
- Tyrosine degradation, tyrosine => homogentisate (M00044)
- Histidine degradation, histidine => N-formiminoglutamate => glutamate (M00045)
- Creatine pathway (M00047)
- NADH dehydrogenase (ubiquinone) Fe-S protein/flavoprotein complex, mitochondria (M00143)
- NADH dehydrogenase (ubiquinone) 1 beta subcomplex (M00147)
- Succinate dehydrogenase (ubiquinone) (M00148)
- Citrate cycle, first carbon oxidation, oxaloacetate => 2-oxoglutarate (M00010)
- Citrate cycle, second carbon oxidation, 2-oxoglutarate => oxaloacetate (M00011)
- Glycolysis, core module involving three-carbon compounds (M00002)
- Gluconeogenesis, oxaloacetate => fructose-6P (M00003)
- PRPP biosynthesis, ribose-5P => PRPP (M00005)
- Pentose phosphate pathway, oxidative phase, glucose-6P => ribulose-5P (M00006)
- Glycolysis (Embden-Meyerhof pathway), glucose => pyruvate (M00001)
- Glutathione biosynthesis, glutamate => glutathione (M00118)
- Fatty acid elongation in endoplasmic reticulum (M00415)
- Pentose phosphate pathway, non-oxidative phase, fructose-6P => ribose-5P (M00007)
- Citrate cycle (TCA cycle, Krebs cycle) (M00009)
- Cholecalciferol biosynthesis (M00103)
- Glucuronate pathway (uronate pathway) (M00014)
- Proline biosynthesis, glutamate => proline (M00015)
- Coenzyme A biosynthesis, pantothenate => CoA (M00120)
- C5 isoprenoid biosynthesis, mevalonate pathway (M00095)
- Acylglycerol degradation (M00098)
- Sphingosine biosynthesis (M00099)
- Sphingosine degradation (M00100)
- Cholesterol biosynthesis, FPP => cholesterol (M00101)
- Propanoyl-CoA metabolism, propanoyl-CoA => succinyl-CoA (M00741)
- Purine degradation, xanthine => urea (M00546)
- Cytochrome bc1 complex respiratory unit (M00151)
- UDP-Glc biosynthesis, Glc => UDP-Glc (M00549)
- Betaine biosynthesis, choline => betaine (M00555)
- Glycine cleavage system (M00621)
- Galactose degradation, Leloir pathway, galactose => alpha-D-glucose-1P (M00632)
- UDP-Gal biosynthesis, Gal => UDP-Gal (M00554)
- Sulfoglycolipids biosynthesis, ceramide/1-alkyl-2-acylglycerol => sulfatide/seminolipid (M00067)
- Glycosphingolipid biosynthesis, ganglio series, LacCer => GT3 (M00069)
- Glycosphingolipid biosynthesis, lacto-series, LacCer => Lc4Cer (M00070)
- Glycosphingolipid biosynthesis, neolacto-series, LacCer => nLc4Cer (M00071)
- N-glycosylation by oligosaccharyltransferase (M00072)
- N-glycan precursor trimming (M00073)
- N-glycan biosynthesis, complex type (M00075)
- Dermatan sulfate degradation (M00076)
- Chondroitin sulfate degradation (M00077)
- V-type ATPase, eukaryotes (M00160)
- Heparan sulfate degradation (M00078)
- Keratan sulfate degradation (M00079)
- Fatty acid biosynthesis, initiation (M00082)
- Fatty acid biosynthesis, elongation (M00083)
- Pyruvate oxidation, pyruvate => acetyl-CoA (M00307)
- Fatty acid elongation in mitochondria (M00085)
- beta-Oxidation (M00087)
- Triacylglycerol biosynthesis (M00089)
- Phosphatidylcholine (PC) biosynthesis, choline => PC (M00090)
- Phosphatidylcholine (PC) biosynthesis, PE => PC (M00091)
- Phosphatidylethanolamine (PE) biosynthesis, ethanolamine => PE (M00092)
- Ceramide biosynthesis (M00094)
- beta-Oxidation, peroxisome, VLCFA (M00861)
- Fatty acid biosynthesis in mitochondria, animals (M00873)
- Heme biosynthesis, animals and fungi, glycine => heme (M00868)
- Tetrahydrobiopterin biosynthesis, GTP => BH4 (M00842)
- Arginine biosynthesis, ornithine => arginine (M00844)
- Glycogen degradation, glycogen => glucose-6P (M00855)
- Glycogen biosynthesis, glucose-1P => glycogen/starch (M00854)
- Lipoic acid biosynthesis, eukaryotes, octanoyl-ACP => dihydrolipoyl-H (M00882)
- Lipoic acid biosynthesis, animals and bacteria, octanoyl-ACP => dihydrolipoyl-H => dihydrolipoyl-E2 (M00883)
- Molybdenum cofactor biosynthesis, GTP => molybdenum cofactor (M00880)
- UDP-GlcNAc biosynthesis, eukaryotes, Fru-6P => UDP-GlcNAc (M00892)
- O-glycan biosynthesis, mannose type (core M3) (M00872)
- Pyrimidine deoxyribonucleotide biosynthesis, UDP => dTTP (M00938)
- Proline degradation, proline => glutamate (M00970)
- Proline metabolism (M00972)
- Guanine ribonucleotide degradation, GMP => Urate (M00959)
- CMP-Neu5Ac/Neu5Gc biosynthesis, animals, UDP-GlcNAc => CMP-Neu5Ac => CMP-Neu5Gc (M00955)
- Betaine metabolism, animals, betaine => glycine (M00974)
- Adenine ribonucleotide degradation, AMP => Urate (M00958)
- NAD biosynthesis, tryptophan => quinolinate => NAD (M00912)
- GPI-anchor remodeling (M00983)
- UDP-GlcNAc biosynthesis, GlcNAc => UDP-GlcNAc (M01003)
- GDP-Man biosynthesis, Man => GDP-Man (M01015)
- GDP-L-Fuc biosynthesis, L-Fuc => GDP-L-Fuc (M01001)
- GDP-Man biosynthesis, Fru-6P => GDP-Man (M01000)
- C19-Steroid hormone biosynthesis, pregnenolone => testosterone => dihydrotestosterone (M00976)

## Related pathways
- Glycolysis / Gluconeogenesis; Citrate cycle (TCA cycle); Pentose phosphate pathway; Pentose and glucuronate interconversions; Fructose and mannose metabolism; Galactose metabolism; Ascorbate and aldarate metabolism; Fatty acid biosynthesis; Fatty acid elongation; Fatty acid degradation; Steroid biosynthesis; Primary bile acid biosynthesis; Ubiquinone and other terpenoid-quinone biosynthesis; Steroid hormone biosynthesis; Oxidative phosphorylation; Arginine biosynthesis; Purine metabolism; Caffeine metabolism; Pyrimidine metabolism; Alanine, aspartate and glutamate metabolism; Glycine, serine and threonine metabolism; Cysteine and methionine metabolism; Valine, leucine and isoleucine degradation; Valine, leucine and isoleucine biosynthesis; Lysine degradation; Arginine and proline metabolism; Histidine metabolism; Tyrosine metabolism; Phenylalanine metabolism; Tryptophan metabolism; Phenylalanine, tyrosine and tryptophan biosynthesis; beta-Alanine metabolism; Taurine and hypotaurine metabolism; Phosphonate and phosphinate metabolism; Selenocompound metabolism; D-Amino acid metabolism; Glutathione metabolism; Starch and sucrose metabolism; N-Glycan biosynthesis; Other glycan degradation; Mucin type O-glycan biosynthesis; Various types of N-glycan biosynthesis; Other types of O-glycan biosynthesis; Mannose type O-glycan biosynthesis; Amino sugar and nucleotide sugar metabolism; Neomycin, kanamycin and gentamicin biosynthesis; Glycosaminoglycan degradation; Glycosaminoglycan biosynthesis - chondroitin sulfate / dermatan sulfate; Glycosaminoglycan biosynthesis - keratan sulfate; Glycosaminoglycan biosynthesis - heparan sulfate / heparin; Glycerolipid metabolism; Inositol phosphate metabolism; Glycosylphosphatidylinositol (GPI)-anchor biosynthesis; Glycerophospholipid metabolism; Ether lipid metabolism; Arachidonic acid metabolism; Linoleic acid metabolism; alpha-Linolenic acid metabolism; Sphingolipid metabolism; Glycosphingolipid biosynthesis - lacto and neolacto series; Glycosphingolipid biosynthesis - globo and isoglobo series; Glycosphingolipid biosynthesis - ganglio series; Pyruvate metabolism; Glyoxylate and dicarboxylate metabolism; Propanoate metabolism; Butanoate metabolism; One carbon pool by folate; Thiamine metabolism; Riboflavin metabolism; Vitamin B6 metabolism; Nicotinate and nicotinamide metabolism; Pantothenate and CoA biosynthesis; Biotin metabolism; Lipoic acid metabolism; Folate biosynthesis; Retinol metabolism; Porphyrin metabolism; Terpenoid backbone biosynthesis; Nitrogen metabolism; Sulfur metabolism; Metabolism of xenobiotics by cytochrome P450; Drug metabolism - cytochrome P450; Drug metabolism - other enzymes; Biosynthesis of unsaturated fatty acids
